Pathway: Metabolic pathways - Canis lupus dingo (dingo) (part 14 of 14)
KEGG pathway clud01100
Organism: Canis lupus dingo (dingo) (Eukaryotes > Animals > Mammals > Carnivora)
Projected from a reference pathway through KEGG orthologs, so not all of it need apply to this organism.

[Further reactions]
  N-Acetylaspartylglutamylglutamate <=> N-Acetylaspartylglutamate. N-Acetylaspartylglutamylglutamate + H2O <=> N-Acetylaspartylglutamate + L-Glutamate (R10688, EC 3.4.17.21). Catalysed by glutamate carboxypeptidase II (folate hydrolase 1): FOLH1B (112642038).
  N-Acetylaspartylglutamate <=> N-Acetyl-L-aspartate. ATP + N-Acetyl-L-aspartate + L-Glutamate <=> ADP + Orthophosphate + N-Acetylaspartylglutamate (R10678, EC 6.3.2.41, 6.3.2.42). Catalysed by beta-citrylglutamate/N-acetylaspartylglutamate synthase: RIMKLB; N-acetylaspartylglutamate/N-acetylaspartylglutamylglutamate synthase: RIMKLA (112642267).
  N-Acetylaspartylglutamate <=> N-Acetyl-L-aspartate. N-Acetylaspartylglutamate + H2O <=> N-Acetyl-L-aspartate + L-Glutamate (R10687, EC 3.4.17.21). Catalysed by glutamate carboxypeptidase II (folate hydrolase 1): FOLH1B.
  N-Acetylaspartylglutamylglutamate <=> N-Acetylaspartylglutamate. ATP + N-Acetylaspartylglutamate + L-Glutamate <=> ADP + Orthophosphate + N-Acetylaspartylglutamylglutamate (R10693, EC 6.3.2.42). Catalysed by N-acetylaspartylglutamate/N-acetylaspartylglutamylglutamate synthase: RIMKLA.
  Very-long-chain (3R)-3-hydroxyacyl-CoA <=> Very-long-chain 3-oxoacyl-CoA. Very-long-chain (3R)-3-hydroxyacyl-CoA + NADP+ <=> Very-long-chain 3-oxoacyl-CoA + NADPH + H+ (R10826, EC 1.1.1.330). Catalysed by 17beta-estradiol 17-dehydrogenase / very-long-chain 3-oxoacyl-CoA reductase: HSD17B12.
  Very-long-chain (3R)-3-hydroxyacyl-CoA <=> Very-long-chain trans-2,3-dehydroacyl-CoA. Very-long-chain (3R)-3-hydroxyacyl-CoA <=> Very-long-chain trans-2,3-dehydroacyl-CoA + H2O (R10827, EC 4.2.1.134). Catalysed by very-long-chain (3R)-3-hydroxyacyl-CoA dehydratase: HACD4 (112650028), HACD1 (112658930), HACD3 (112675735), HACD2 (112677157).
  1-Phosphatidyl-1D-myo-inositol 3,5-bisphosphate <=> 1-Phosphatidyl-1D-myo-inositol 5-phosphate. 1-Phosphatidyl-1D-myo-inositol 3,5-bisphosphate + H2O <=> 1-Phosphatidyl-1D-myo-inositol 5-phosphate + Orthophosphate (R10928, EC 3.1.3.95). Catalysed by myotubularin: MTM1; myotubularin-related protein 1/2: MTMR2 (112641970), MTMR1 (112668432); myotubularin-related protein 3/4: MTMR4 (112655483), MTMR3 (112676795); myotubularin-related protein 6/7/8: MTMR6 (112669519), MTMR7 (112674068); myotubularin-related protein 14: MTMR14 (112662145).
  1-Phosphatidyl-1D-myo-inositol 5-phosphate <=> 1-Phosphatidyl-D-myo-inositol 4,5-bisphosphate. ATP + 1-Phosphatidyl-1D-myo-inositol 5-phosphate <=> ADP + 1-Phosphatidyl-D-myo-inositol 4,5-bisphosphate (R05803, EC 2.7.1.149). Catalysed by 1-phosphatidylinositol-5-phosphate 4-kinase: PIP4K2B (112655654), PIP4K2A (112670321), PIP4K2C (112677972).
  (S)-2-Aminobutanoate <=> 2-Oxobutanoate. (S)-2-Aminobutanoate + 2-Oxoglutarate <=> 2-Oxobutanoate + L-Glutamate (R10991, EC 2.6.1.42). Catalysed by branched-chain amino acid aminotransferase: BCAT2, BCAT1.
  (S)-2-Aminobutanoate <=> 2-Oxobutanoate. L-Alanine + 2-Oxobutanoate <=> Pyruvate + (S)-2-Aminobutanoate (R10992, EC 2.6.1.44). Catalysed by alanine-glyoxylate transaminase / (R)-3-amino-2-methylpropionate-pyruvate transaminase: AGXT2.
  (S)-2-Aminobutanoate <=> gamma-L-Glutamyl-L-2-aminobutyrate. ATP + L-Glutamate + (S)-2-Aminobutanoate <=> ADP + Orthophosphate + gamma-L-Glutamyl-L-2-aminobutyrate (R10993, EC 6.3.2.2). Catalysed by glutamate---cysteine ligase catalytic subunit: GCLC; glutamate---cysteine ligase regulatory subunit: GCLM.
  gamma-L-Glutamyl-L-2-aminobutyrate <=> Ophthalmate. ATP + gamma-L-Glutamyl-L-2-aminobutyrate + Glycine <=> ADP + Orthophosphate + Ophthalmate (R10994, EC 6.3.2.3). Catalysed by glutathione synthase: GSS.
  Isomaltose <=> D-Glucose. Isomaltose + H2O <=> alpha-D-Glucose + D-Glucose (R01718, EC 3.2.1.10). Catalysed by sucrase-isomaltase: SI.
  1-Phosphatidyl-1D-myo-inositol 3,5-bisphosphate <=> 1-Phosphatidyl-1D-myo-inositol 3-phosphate. 1-Phosphatidyl-1D-myo-inositol 3,5-bisphosphate + H2O <=> 1-Phosphatidyl-1D-myo-inositol 3-phosphate + Orthophosphate (R12124, EC 3.1.3.-). Catalysed by phosphatidylinositol 3,5-bisphosphate 5-phosphatase: FIG4 (112658367).
  Polyprenol <=> Dolichol. Dolichol + NADP+ <=> Polyprenol + NADPH + H+ (R12299, EC 1.3.1.94). Catalysed by 3-oxo-5-alpha-steroid 4-dehydrogenase 3 / polyprenol reductase: SRD5A3.
  Dolichol <=> Dolichyl phosphate. CTP + Dolichol <=> CDP + Dolichyl phosphate (R01018, EC 2.7.1.108). Catalysed by dolichol kinase: DOLK (112677293).
  Dolichol <=> Dolichal. Dolichol + NADP+ <=> Dolichal + NADPH + H+ (R13403, EC 1.1.1.441). Catalysed by polyprenol dehydrogenase [NAD(P)H]: DHRSX (112652015).
  Dolichal <=> ditrans,polycis-Polyprenal. Dolichal + NADP+ <=> ditrans,polycis-Polyprenal + NADPH + H+ (R13444, EC 1.3.1.94). Catalysed by 3-oxo-5-alpha-steroid 4-dehydrogenase 3 / polyprenol reductase: SRD5A3.
  C22972 <=> C22966 + Hexadecanoic acid. C22972 + H2O <=> C22966 + Hexadecanoic acid (R12687, EC 3.-.-.-). Catalysed by GPI inositol-deacylase: PGAP1.
  C22966 <=> C22967. C22966 + H2O <=> C22967 + Unsaturated fatty acid (R13395, EC 3.1.1.-). Catalysed by post-GPI attachment to proteins factor 3: PGAP3.
  Daidzin <=> Daidzein. Daidzin + H2O <=> Daidzein + beta-D-Glucose (R13051, EC 3.2.1.21). Catalysed by beta-glucosidase: 112653664.
  Sialyl-3-paragloboside <=> IV4GalNAcb-SPG ganglioside. Sialyl-3-paragloboside + UDP-N-acetyl-D-galactosamine <=> IV4GalNAcb-SPG ganglioside + UDP (R13169, EC 2.4.1.165). Catalysed by beta-1,4-N-acetylgalactosaminyltransferase 2: B4GALNT2 (112655627).
  Globo-H <=> Globo-A. Globo-H + UDP-N-acetyl-D-galactosamine <=> Globo-A + UDP (R13171, EC 2.4.1.40). Catalysed by histo-blood group ABO system transferase: 112645543, 112645544, ABO.
  Globo-H <=> Globo-B. Globo-H + UDP-D-galactose <=> Globo-B + UDP (R13172, EC 2.4.1.37). Catalysed by histo-blood group ABO system transferase: 112645543, 112645544, ABO.
  Type II A antigen <=> III3,IV2Fuca,IV3GalNAca-nLc4-Cer. Type II A antigen + GDP-L-fucose <=> III3,IV2Fuca,IV3GalNAca-nLc4-Cer + GDP (R13173, EC 2.4.1.65). Catalysed by galactoside 3(4)-fucosyltransferase 3: 112666354, 125752087.
  5alpha-Pregnane-3,20-dione <=> 5alpha-Pregnan-17alpha-ol-3,20-dione. 5alpha-Pregnane-3,20-dione + [Reduced NADPH---hemoprotein reductase] + Oxygen <=> 5alpha-Pregnan-17alpha-ol-3,20-dione + [Oxidized NADPH---hemoprotein reductase] + H2O (R13212, EC 1.14.14.19). Catalysed by steroid 17alpha-monooxygenase / 17alpha-hydroxyprogesterone deacetylase: 112672259.
  (GlcN)1 (Man)3 (EtN)2 (P)2 (protein)1 (Ino-P)1 <=> (GalNAc)1 (GlcN)1 (Man)3 (EtN)2 (P)2 (protein)1 (Ino-P)1. UDP-N-acetyl-D-galactosamine + G13046 <=> UDP + G13350 (R13390). Catalysed by post-GPI attachment to proteins factor 4: PGAP4 (112649892).
  (GalNAc)1 (GlcN)1 (Man)3 (EtN)2 (P)2 (protein)1 (Ino-P)1 <=> (Gal)1 (GalNAc)1 (GlcN)1 (Man)3 (EtN)2 (P)2 (protein)1 (Ino-P)1. UDP-D-galactose + G13350 <=> UDP + G13351 (R13391, EC 2.4.1.62). Catalysed by ganglioside galactosyltransferase: B3GALT4.
  Polyprenol <=> ditrans,polycis-Polyprenal. Polyprenol + NAD+ <=> ditrans,polycis-Polyprenal + NADH + H+ (R13402, EC 1.1.1.441). Catalysed by polyprenol dehydrogenase [NAD(P)H]: DHRSX.
  21-Deoxycortisol <=> 11beta-Hydroxyandrost-4-ene-3,17-dione. 21-Deoxycortisol + [Reduced NADPH---hemoprotein reductase] + Oxygen <=> 11beta-Hydroxyandrost-4-ene-3,17-dione + Acetate + [Oxidized NADPH---hemoprotein reductase] + H2O (R13460, EC 1.14.14.32). Catalysed by steroid 17alpha-monooxygenase / 17alpha-hydroxyprogesterone deacetylase: 112672259.
  Acyl-[acyl-carrier protein] + Malonyl-[acyl-carrier protein] <=> 3-Oxoacyl-[acyl-carrier protein] + CO2 + Acyl-carrier protein (R02768, EC 2.3.1.179). Catalysed by 3-oxoacyl-[acyl-carrier-protein] synthase II: OXSM.

[Other genes on the map]
  112645623: cytochrome b-c1 complex subunit Rieske, mitochondrial [K00411; EC 7.1.1.8]
  112662205: cytochrome c1, heme protein, mitochondrial [K00413]
  112665750: cytochrome b-c1 complex subunit 1, mitochondrial isoform X1 [K00414]
  112640264: cytochrome b-c1 complex subunit 2, mitochondrial isoform X2 [K00415]
  112669654: cytochrome b-c1 complex subunit 2, mitochondrial-like [K00415]
  112642556: cytochrome b-c1 complex subunit 6, mitochondrial isoform X1 [K00416]
  112650722: cytochrome b-c1 complex subunit 7 isoform X1 [K00417]
  112650058: cytochrome b-c1 complex subunit 8 isoform X1 [K00418]
  112676792: cytochrome b-c1 complex subunit 9 isoform X2 [K00419]
  112666200: cytochrome b-c1 complex subunit 10 [K00420]
  SCD5 (112646313): stearoyl-CoA desaturase 5 [K00507; EC 1.14.19.1]
  SCD (112672195): stearoyl-CoA desaturase [K00507; EC 1.14.19.1]
  B3GAT1 (112671025): galactosylgalactosylxylosylprotein 3-beta-glucuronosyltransferase 1 isoform X1 [K00735; EC 2.4.1.135]
  ST6GAL2 (112669628): beta-galactoside alpha-2,6-sialyltransferase 2 isoform X1 [K00779; EC 2.4.3.1]
  ATP4A (112643525): potassium-transporting ATPase alpha chain 1 isoform X1 [K01542; EC 7.2.2.19]
  ATP4B (112656012): potassium-transporting ATPase subunit beta [K01543; EC 7.2.2.19]
  ATP12A (112669581): potassium-transporting ATPase alpha chain 2 [K01544; EC 7.2.2.19]
  GLCE (112675683): D-glucuronyl C5-epimerase isoform X1 [K01793; EC 5.1.3.17]
  112640661: ATP synthase F(0) complex subunit B1, mitochondrial [K02127]
  112648876: ATP synthase F(0) complex subunit C2, mitochondrial-like [K02128]
  ATP5MC1 (112655310): ATP synthase F(0) complex subunit C1, mitochondrial [K02128]
  112655416: ATP synthase F(0) complex subunit C2, mitochondrial-like [K02128]
  112662982: ATP synthase F(0) complex subunit C2, mitochondrial-like [K02128]
  ATP5MC2 (112667173): ATP synthase F(0) complex subunit C2, mitochondrial isoform X1 [K02128]
  ATP5MC3 (112668135): ATP synthase F(0) complex subunit C3, mitochondrial [K02128]
  118350644: ATP synthase F(0) complex subunit C3, mitochondrial-like [K02128]
  118355186: ATP synthase F(0) complex subunit C2, mitochondrial-like [K02128]
  112668590: ATP synthase subunit e, mitochondrial [K02129]
  112644458: ATP synthase subunit f, mitochondrial-like [K02130]
  112658958: ATP synthase subunit f, mitochondrial-like [K02130]
  112669466: ATP synthase subunit f, mitochondrial-like [K02130]
  ATP5PF (112661929): ATP synthase-coupling factor 6, mitochondrial isoform X1 [K02131]
  112678736: ATP synthase-coupling factor 6, mitochondrial-like [K02131]
  ATP5F1A (112647792): ATP synthase subunit alpha, mitochondrial [K02132]
  112661675: LOW QUALITY PROTEIN: ATP synthase subunit alpha, mitochondrial-like [K02132]
  ATP5F1B (112678005): ATP synthase subunit beta, mitochondrial isoform X5 [K02133; EC 7.1.2.2]
  ATP5F1D (112666177): ATP synthase subunit delta, mitochondrial [K02134]
  ATP5F1E (112674194): ATP synthase subunit epsilon, mitochondrial [K02135]
  112645053: ATP synthase subunit O, mitochondrial-like [K02137]
  ATP5PO (112661712): ATP synthase subunit O, mitochondrial isoform X1 [K02137]
  112668013: ATP synthase subunit O, mitochondrial-like [K02137]
  112641957: ATP synthase subunit d, mitochondrial-like [K02138]
  112647980: ATP synthase subunit d, mitochondrial-like [K02138]
  112654881: ATP synthase subunit d, mitochondrial-like [K02138]
  112655980: ATP synthase subunit d, mitochondrial-like [K02138]
  112659988: ATP synthase subunit d, mitochondrial [K02138]
  112668567: ATP synthase subunit d, mitochondrial-like [K02138]
  112670682: ATP synthase subunit d, mitochondrial-like [K02138]
  ATP5PD (112672785): ATP synthase subunit d, mitochondrial [K02138]
  125754599: ATP synthase subunit d, mitochondrial-like [K02138]
  125754631: ATP synthase subunit d, mitochondrial-like [K02138]
  ATP6V1H (112678446): V-type H+-transporting ATPase subunit H [K02144]
  ATP6V1A (112678198): V-type proton ATPase catalytic subunit A [K02145; EC 7.1.2.2]
  ATP6V0D1 (112646492): V-type H+-transporting ATPase subunit d [K02146]
  ATP6V0D2 (112650782): V-type H+-transporting ATPase subunit d [K02146]
  ATP6V1B2 (112669793): V-type H+-transporting ATPase subunit B [K02147]
  ATP6V1B1 (112674536): V-type H+-transporting ATPase subunit B [K02147]
  ATP6V1C1 (112662044): V-type H+-transporting ATPase subunit C [K02148]
  ATP6V1C2 (112664835): V-type H+-transporting ATPase subunit C [K02148]
  ATP6V1D (112658052): V-type H+-transporting ATPase subunit D [K02149]
  ATP6V1E1 (112668961): V-type H+-transporting ATPase subunit E [K02150]
  ATP6V1E2 (112671616): V-type H+-transporting ATPase subunit E [K02150]
  ATP6V1F (112675066): V-type H+-transporting ATPase subunit F [K02151]
  ATP6V1G2 (112641289): V-type H+-transporting ATPase subunit G [K02152]
  ATP6V1G3 (112648335): V-type H+-transporting ATPase subunit G [K02152]
  ATP6V1G1 (112649838): V-type H+-transporting ATPase subunit G [K02152]
  112658326: V-type H+-transporting ATPase subunit G [K02152]
  112661471: V-type H+-transporting ATPase subunit G [K02152]
  ATP6V0E1 (112651424): V-type H+-transporting ATPase subunit e [K02153]
  112658021: V-type H+-transporting ATPase subunit e [K02153]
  ATP6V0E2 (112664136): V-type H+-transporting ATPase subunit e [K02153]
  ATP6V0A4 (112650997): V-type H+-transporting ATPase subunit a [K02154]
  ATP6V0A1 (112655591): V-type H+-transporting ATPase subunit a [K02154]
  TCIRG1 (112659474): V-type H+-transporting ATPase subunit a [K02154]
  ATP6V0A2 (112676452): V-type H+-transporting ATPase subunit a [K02154]
  ATP6V0C (112640523): V-type H+-transporting ATPase 16kDa proteolipid subunit [K02155]
  112655103: cytochrome c oxidase assembly protein subunit 11 [K02258]
  112677642: cytochrome c oxidase assembly protein subunit 17 [K02260]
  112646773: cytochrome c oxidase subunit 4 isoform 1, mitochondrial isoform X1 [K02263]
  112673765: cytochrome c oxidase subunit 4 isoform 2, mitochondrial [K02263]
  112669019: cytochrome c oxidase subunit 5A, mitochondrial-like [K02264]
  112675573: cytochrome c oxidase subunit 5A, mitochondrial [K02264]
  112669031: cytochrome c oxidase subunit 5B, mitochondrial-like [K02265]
  112670808: cytochrome c oxidase subunit 5B, mitochondrial isoform X1 [K02265]
  112640146: cytochrome c oxidase subunit 6A2, mitochondrial [K02266]
  112655679: cytochrome c oxidase subunit 6A1, mitochondrial-like [K02266]
  112667822: LOW QUALITY PROTEIN: cytochrome c oxidase subunit 6A1, mitochondrial-like [K02266]
  112676672: cytochrome c oxidase subunit 6A1, mitochondrial isoform X1 [K02266]
  112643623: cytochrome c oxidase subunit 6B1 isoform X1 [K02267]
  112644991: cytochrome c oxidase subunit 6B2 [K02267]
  112657639: cytochrome c oxidase subunit 6B1-like [K02267]
  112660066: cytochrome c oxidase subunit 6B1-like [K02267]
  112665643: cytochrome c oxidase subunit 6B1 [K02267]
  112678400: cytochrome c oxidase subunit 6C [K02268]
  112643625: cytochrome c oxidase subunit 7A1, mitochondrial isoform X1 [K02270]
  112658567: cytochrome c oxidase subunit 7A2, mitochondrial isoform X1 [K02270]
  COX7A2L (112664458): cytochrome c oxidase subunit 7A-related protein, mitochondrial [K02270]
  118355483: cytochrome c oxidase subunit 7A2, mitochondrial-like [K02270]
  112643473: cytochrome c oxidase subunit 7B, mitochondrial-like [K02271]
  112650945: cytochrome c oxidase subunit 7B, mitochondrial-like [K02271]
  112652117: cytochrome c oxidase subunit 7B2, mitochondrial [K02271]
  112664558: cytochrome c oxidase subunit 7B, mitochondrial-like [K02271]
  112671885: cytochrome c oxidase subunit 7B, mitochondrial [K02271]
  112678421: cytochrome c oxidase subunit 7B, mitochondrial-like [K02271]
  118352292: cytochrome c oxidase subunit 7B, mitochondrial-like [K02271]
  112653522: cytochrome c oxidase subunit 7C, mitochondrial [K02272]
  112669591: cytochrome c oxidase subunit 7C, mitochondrial-like [K02272]
  112671697: cytochrome c oxidase subunit 7C, mitochondrial-like [K02272]
  112675990: cytochrome c oxidase subunit 7C, mitochondrial-like [K02272]
  125753053: cytochrome c oxidase subunit 7C, mitochondrial-like [K02272]
  112653719: cytochrome c oxidase subunit 8A, mitochondrial-like [K02273]
  112659430: cytochrome c oxidase subunit 8A, mitochondrial [K02273]
  112671942: cytochrome c oxidase subunit 8A, mitochondrial-like [K02273]
  FUOM (112672545): fucose mutarotase isoform X3 [K02431; EC 5.1.3.29]
  GNPDA2 (112652353): glucosamine-6-phosphate isomerase 2 isoform X1 [K02564; EC 3.5.99.6]
  GNPDA1 (112659060): glucosamine-6-phosphate isomerase 1 [K02564; EC 3.5.99.6]
  NDST1 (112652019): bifunctional heparan sulfate N-deacetylase/N-sulfotransferase 1 [K02576; EC 3.5.1.-, 2.8.2.8]
  NDST2 (112651191): bifunctional heparan sulfate N-deacetylase/N-sulfotransferase 2 isoform X1 [K02577; EC 3.5.1.-, 2.8.2.8]
  112671710: bifunctional heparan sulfate N-deacetylase/N-sulfotransferase 3 isoform X1 [K02578; EC 3.5.1.-, 2.8.2.8]
  112671696: bifunctional heparan sulfate N-deacetylase/N-sulfotransferase 4 [K02579; EC 3.5.1.-, 2.8.2.8]
  SLC33A1 (112652519): MFS transporter, PAT family, solute carrier family 33 (acetyl-CoA transportor), member 1 [K03372; EC 2.3.1.-]
  ATP6V0B (112642626): V-type H+-transporting ATPase 21kDa proteolipid subunit [K03661]
  ATP6AP1 (112668360): V-type H+-transporting ATPase S1 subunit [K03662]
  ST3GAL6 (112640540): type 2 lactosamine alpha-2,3-sialyltransferase isoform X1 [K03792; EC 2.4.3.6]
  112646084: NADH dehydrogenase [ubiquinone] iron-sulfur protein 4, mitochondrial-like [K03937]
  NDUFS4 (112651294): NADH dehydrogenase [ubiquinone] iron-sulfur protein 4, mitochondrial isoform X1 [K03937]
  NDUFS5 (112642341): NADH dehydrogenase [ubiquinone] iron-sulfur protein 5 isoform X1 [K03938]
  NDUFS6 (112662703): NADH dehydrogenase [ubiquinone] iron-sulfur protein 6, mitochondrial [K03939]
  NDUFV3 (112669177): NADH dehydrogenase [ubiquinone] flavoprotein 3, mitochondrial isoform X1 [K03944]
  NDUFA1 (112649282): NADH dehydrogenase [ubiquinone] 1 alpha subcomplex subunit 1 [K03945]
  112655613: LOW QUALITY PROTEIN: NADH dehydrogenase [ubiquinone] 1 alpha subcomplex subunit 1-like [K03945]
  112663986: NADH dehydrogenase [ubiquinone] 1 alpha subcomplex subunit 1-like [K03945]
  112669712: NADH dehydrogenase [ubiquinone] 1 alpha subcomplex subunit 1-like [K03945]
  112653127: NADH dehydrogenase [ubiquinone] 1 alpha subcomplex subunit 2-like [K03946]
  NDUFA2 (112658832): NADH dehydrogenase [ubiquinone] 1 alpha subcomplex subunit 2 [K03946]
  112651067: NADH dehydrogenase [ubiquinone] 1 alpha subcomplex subunit 3-like [K03947]
  112671733: NADH dehydrogenase [ubiquinone] 1 alpha subcomplex subunit 3-like [K03947]
  125752483: NADH dehydrogenase [ubiquinone] 1 alpha subcomplex subunit 3 [K03947]
  112643457: cytochrome c oxidase subunit NDUFA4-like [K03948]
  112659729: cytochrome c oxidase subunit NDUFA4-like [K03948]
  COXFA4 (112674847): cytochrome c oxidase subunit NDUFA4 [K03948]
  112675526: cytochrome c oxidase subunit NDUFA4-like [K03948]
  112675938: cytochrome c oxidase subunit NDUFA4-like [K03948]
  COXFA4L2 (112677988): NADH dehydrogenase [ubiquinone] 1 alpha subcomplex subunit 4-like 2 isoform X1 [K03948]
  112649746: NADH dehydrogenase [ubiquinone] 1 alpha subcomplex subunit 5-like isoform X1 [K03949]
  112657429: LOW QUALITY PROTEIN: NADH dehydrogenase [ubiquinone] 1 alpha subcomplex subunit 5-like [K03949]
  NDUFA5 (112675011): NADH dehydrogenase [ubiquinone] 1 alpha subcomplex subunit 5 [K03949]
  118354020: LOW QUALITY PROTEIN: NADH dehydrogenase [ubiquinone] 1 alpha subcomplex subunit 5-like [K03949]
  NDUFA6 (112666700): NADH dehydrogenase [ubiquinone] 1 alpha subcomplex subunit 6 [K03950]
  NDUFA7 (112666407): NADH dehydrogenase [ubiquinone] 1 alpha subcomplex subunit 7 [K03951]
  NDUFA8 (112677158): NADH dehydrogenase [ubiquinone] 1 alpha subcomplex subunit 8 isoform X1 [K03952]
  NDUFA9 (112669059): NADH dehydrogenase [ubiquinone] 1 alpha subcomplex subunit 9, mitochondrial [K03953]
  NDUFA10 (112670006): NADH dehydrogenase [ubiquinone] 1 alpha subcomplex subunit 10, mitochondrial isoform X1 [K03954]
  NDUFAB1 (112640237): acyl carrier protein, mitochondrial [K03955]
  112651654: acyl carrier protein, mitochondrial-like [K03955]
  NDUFA11 (112666355): NADH dehydrogenase [ubiquinone] 1 alpha subcomplex subunit 11 isoform X4 [K03956]
  112646040: NADH dehydrogenase [ubiquinone] 1 beta subcomplex subunit 1 [K03957]
  118351720: NADH dehydrogenase [ubiquinone] 1 beta subcomplex subunit 1-like [K03957]
  118355324: NADH dehydrogenase [ubiquinone] 1 beta subcomplex subunit 1-like [K03957]
  NDUFB1 (118355555): NADH dehydrogenase [ubiquinone] 1 beta subcomplex subunit 1 [K03957]
  112649336: NADH dehydrogenase [ubiquinone] 1 beta subcomplex subunit 2, mitochondrial-like [K03958]
  NDUFB2 (112650992): NADH dehydrogenase [ubiquinone] 1 beta subcomplex subunit 2, mitochondrial isoform X1 [K03958]
  NDUFB3 (112656283): LOW QUALITY PROTEIN: NADH dehydrogenase [ubiquinone] 1 beta subcomplex subunit 3 [K03959]
  NDUFB4 (112677535): NADH dehydrogenase [ubiquinone] 1 beta subcomplex subunit 4 isoform X2 [K03960]
  112644265: NADH dehydrogenase [ubiquinone] 1 beta subcomplex subunit 5, mitochondrial-like [K03961]
  NDUFB5 (112662850): NADH dehydrogenase [ubiquinone] 1 beta subcomplex subunit 5, mitochondrial [K03961]
  NDUFB6 (112650486): NADH dehydrogenase [ubiquinone] 1 beta subcomplex subunit 6 isoform X1 [K03962]
  112678755: NADH dehydrogenase [ubiquinone] 1 beta subcomplex subunit 6-like [K03962]
  NDUFB7 (112666636): NADH dehydrogenase [ubiquinone] 1 beta subcomplex subunit 7 [K03963]
  NDUFB8 (112672201): NADH dehydrogenase [ubiquinone] 1 beta subcomplex subunit 8, mitochondrial isoform X1 [K03964]
  NDUFB9 (112662129): NADH dehydrogenase [ubiquinone] 1 beta subcomplex subunit 9 isoform X1 [K03965]
  NDUFB10 (112640558): NADH dehydrogenase [ubiquinone] 1 beta subcomplex subunit 10 [K03966]
  112648012: NADH dehydrogenase [ubiquinone] 1 beta subcomplex subunit 10-like [K03966]
  NDUFC1 (112669293): NADH dehydrogenase [ubiquinone] 1 subunit C1, mitochondrial [K03967]
  NDUFC2 (112642121): NADH dehydrogenase [ubiquinone] 1 subunit C2 [K03968]
  GPAA1 (112662168): GPI-anchor transamidase subunit GAA1 [K05289]
  PIGK (112641026): GPI-anchor transamidase subunit K [K05290]
  PIGS (112677668): GPI-anchor transamidase subunit S [K05291]
  PIGT (112674021): GPI-anchor transamidase subunit T [K05292]
  PIGU (112673846): GPI-anchor transamidase subunit U [K05293]
  112653556: cytochrome c [K08738]
  112670591: cytochrome c [K08738]
  112678206: cytochrome c [K08738]
  B4GALNT3 (112669004): beta-1,4-N-acetylgalactosaminyltransferase 3 isoform X2 [K09656; EC 2.4.1.244]
  B4GALNT4 (112663544): N-acetyl-beta-glucosaminyl-glycoprotein 4-beta-N-acetylgalactosaminyltransferase 1 isoform X1 [K09657; EC 2.4.1.244]
  CHST8 (112645560): carbohydrate 4-sulfotransferase 8 [K09672; EC 2.8.2.-]
  CHST9 (112647931): carbohydrate 4-sulfotransferase 9 [K09673; EC 2.8.2.-]
  CHST10 (112670320): carbohydrate 3-sulfotransferase 10 [K09674; EC 2.8.2.-]
  B3GAT2 (112658677): galactosylgalactosylxylosylprotein 3-beta-glucuronosyltransferase 2 [K10157; EC 2.4.1.135]
  FADS1 (112659419): acyl-CoA (8-3)-desaturase [K10224; EC 1.14.19.44]
  NDUFB11 (112673263): NADH dehydrogenase [ubiquinone] 1 beta subcomplex subunit 11, mitochondrial [K11351]
  NDUFA12 (112654563): NADH dehydrogenase [ubiquinone] 1 alpha subcomplex subunit 12 [K11352]
  NDUFA13 (112666789): NADH dehydrogenase [ubiquinone] 1 alpha subcomplex subunit 13 isoform X1 [K11353]
  PDHX (112663461): dihydrolipoamide dehydrogenase-binding protein of pyruvate dehydrogenase complex [K13997]
  PFKFB1 (112673055): 6-phosphofructo-2-kinase/fructose-2, 6-bisphosphatase 1 isoform X2 [K19028; EC 2.7.1.105, 3.1.3.46]
  PFKFB2 (112648308): 6-phosphofructo-2-kinase/fructose-2, 6-bisphosphatase 2 isoform X1 [K19029; EC 2.7.1.105, 3.1.3.46]
  PFKFB4 (112665747): 6-phosphofructo-2-kinase/fructose-2, 6-bisphosphatase 4 isoform X1 [K19030; EC 2.7.1.105, 3.1.3.46]

[Modules complete in this genome]
  Steroid hormone biosynthesis, cholesterol => pregnenolone => progesterone (M00107)
  C21-Steroid hormone biosynthesis, progesterone => cortisol/cortisone (M00109)
  C19/C18-Steroid hormone biosynthesis, pregnenolone => androstenedione => estrone (M00110)
  Serine biosynthesis, glycerate-3P => serine (M00020)
  GABA (gamma-Aminobutyrate) shunt (M00027)
  Thyroid hormone biosynthesis, tyrosine => triiodothyronine/thyroxine (M00043)
  C10-C20 isoprenoid biosynthesis, non-plant eukaryotes (M00367)
  Urea cycle (M00029)
  Methionine degradation (M00035)
  Ubiquinone biosynthesis, eukaryotes, 4-hydroxybenzoate + polyprenyl-PP => ubiquinone (M00128)
  Ascorbate biosynthesis, animals, glucose-1P => ascorbate (M00129)
  Pyrimidine degradation, uracil => beta-alanine, thymine => 3-aminoisobutanoate (M00046)
  De novo purine biosynthesis, PRPP + glutamine => IMP (M00048)
  Adenine ribonucleotide biosynthesis, IMP => ADP,ATP (M00049)
  Guanine ribonucleotide biosynthesis, IMP => GDP,GTP (M00050)
  Pyrimidine ribonucleotide biosynthesis, UMP => UDP/UTP,CDP/CTP (M00052)
  Inositol phosphate metabolism, PI=> PIP2 => Ins(1,4,5)P3 => Ins(1,3,4,5)P4 (M00130)
  Inositol phosphate metabolism, Ins(1,3,4,5)P4 => Ins(1,3,4)P3 => myo-inositol (M00131)
  Inositol phosphate metabolism, Ins(1,3,4)P3 => phytate (M00132)
  Polyamine biosynthesis, arginine => ornithine => putrescine (M00134)
  Lysine degradation, lysine => saccharopine => acetoacetyl-CoA (M00032)
  Deoxyribonucleotide biosynthesis, ADP/GDP/CDP/UDP => dATP/dGTP/dCTP/dUTP (M00053)
  Methionine salvage pathway (M00034)
  Leucine degradation, leucine => acetoacetate + acetyl-CoA (M00036)
  beta-Oxidation, acyl-CoA synthesis (M00086)
  GABA biosynthesis, eukaryotes, putrescine => GABA (M00135)
  Lactosylceramide biosynthesis (M00066)
  C1-unit interconversion, eukaryotes (M00141)
  N-glycan precursor biosynthesis (M00055)
  O-glycan biosynthesis, mucin type core (M00056)
  Glycosaminoglycan biosynthesis, linkage tetrasaccharide (M00057)
  Glycosaminoglycan biosynthesis, chondroitin sulfate backbone (M00058)
  Glycosaminoglycan biosynthesis, heparan sulfate backbone (M00059)
  Cysteine biosynthesis, homocysteine + serine => cysteine (M00338)
  Melatonin biosynthesis, animals, tryptophan => serotonin => melatonin (M00037)
  Tryptophan metabolism, tryptophan => kynurenine => 2-aminomuconate (M00038)
  Catecholamine biosynthesis, tyrosine => dopamine => noradrenaline => adrenaline (M00042)
  Tyrosine degradation, tyrosine => homogentisate (M00044)
  Histidine degradation, histidine => N-formiminoglutamate => glutamate (M00045)
  Creatine pathway (M00047)
  NADH dehydrogenase (ubiquinone) Fe-S protein/flavoprotein complex, mitochondria (M00143)
  NADH dehydrogenase (ubiquinone) 1 alpha subcomplex (M00146)
  NADH dehydrogenase (ubiquinone) 1 beta subcomplex (M00147)
  Succinate dehydrogenase (ubiquinone) (M00148)
  Citrate cycle, second carbon oxidation, 2-oxoglutarate => oxaloacetate (M00011)
  Glycolysis, core module involving three-carbon compounds (M00002)
  Gluconeogenesis, oxaloacetate => fructose-6P (M00003)
  Pentose phosphate pathway (Pentose phosphate cycle) (M00004)
  PRPP biosynthesis, ribose-5P => PRPP (M00005)
  Pentose phosphate pathway, oxidative phase, glucose-6P => ribulose-5P (M00006)
  Glycolysis (Embden-Meyerhof pathway), glucose => pyruvate (M00001)
  Glutathione biosynthesis, glutamate => glutathione (M00118)
  Fatty acid elongation in endoplasmic reticulum (M00415)
  Pentose phosphate pathway, non-oxidative phase, fructose-6P => ribose-5P (M00007)
  Cholecalciferol biosynthesis (M00103)
  Conjugated bile acid biosynthesis, cholate => taurocholate/glycocholate (M00106)
  Glucuronate pathway (uronate pathway) (M00014)
  Proline biosynthesis, glutamate => proline (M00015)
  Coenzyme A biosynthesis, pantothenate => CoA (M00120)
  C5 isoprenoid biosynthesis, mevalonate pathway (M00095)
  Acylglycerol degradation (M00098)
  Sphingosine biosynthesis (M00099)
  Sphingosine degradation (M00100)
  Cholesterol biosynthesis, FPP => cholesterol (M00101)
  Propanoyl-CoA metabolism, propanoyl-CoA => succinyl-CoA (M00741)
  UDP-Glc biosynthesis, Glc => UDP-Glc (M00549)
  Betaine biosynthesis, choline => betaine (M00555)
  Glycine cleavage system (M00621)
  Galactose degradation, Leloir pathway, galactose => alpha-D-glucose-1P (M00632)
  UDP-Gal biosynthesis, Gal => UDP-Gal (M00554)
  Sulfoglycolipids biosynthesis, ceramide/1-alkyl-2-acylglycerol => sulfatide/seminolipid (M00067)
  Glycosphingolipid biosynthesis, globo-series, LacCer => Gb4Cer (M00068)
  Glycosphingolipid biosynthesis, ganglio series, LacCer => GT3 (M00069)
  Glycosphingolipid biosynthesis, lacto-series, LacCer => Lc4Cer (M00070)
  Glycosphingolipid biosynthesis, neolacto-series, LacCer => nLc4Cer (M00071)
  N-glycosylation by oligosaccharyltransferase (M00072)
  N-glycan precursor trimming (M00073)
  N-glycan biosynthesis, complex type (M00075)
  Dermatan sulfate degradation (M00076)
  Chondroitin sulfate degradation (M00077)
  V-type ATPase, eukaryotes (M00160)
  Heparan sulfate degradation (M00078)
  Keratan sulfate degradation (M00079)
  Fatty acid biosynthesis, initiation (M00082)
  Fatty acid biosynthesis, elongation (M00083)
  Pyruvate oxidation, pyruvate => acetyl-CoA (M00307)
  Fatty acid elongation in mitochondria (M00085)
  beta-Oxidation (M00087)
  Triacylglycerol biosynthesis (M00089)
  Phosphatidylcholine (PC) biosynthesis, choline => PC (M00090)
  Phosphatidylcholine (PC) biosynthesis, PE => PC (M00091)
  Phosphatidylethanolamine (PE) biosynthesis, ethanolamine => PE (M00092)
  Ceramide biosynthesis (M00094)
  beta-Oxidation, peroxisome, VLCFA (M00861)
  Fatty acid biosynthesis in mitochondria, animals (M00873)
  Heme biosynthesis, animals and fungi, glycine => heme (M00868)
  Tetrahydrobiopterin biosynthesis, GTP => BH4 (M00842)
  Arginine biosynthesis, ornithine => arginine (M00844)
  Glycogen degradation, glycogen => glucose-6P (M00855)
  Glycogen biosynthesis, glucose-1P => glycogen/starch (M00854)
  Lipoic acid biosynthesis, eukaryotes, octanoyl-ACP => dihydrolipoyl-H (M00882)
  Lipoic acid biosynthesis, animals and bacteria, octanoyl-ACP => dihydrolipoyl-H => dihydrolipoyl-E2 (M00883)
  Molybdenum cofactor biosynthesis, GTP => molybdenum cofactor (M00880)
  UDP-GlcNAc biosynthesis, eukaryotes, Fru-6P => UDP-GlcNAc (M00892)
  O-glycan biosynthesis, mannose type (core M3) (M00872)
  beta-Oxidation, peroxisome, tri/dihydroxycholestanoyl-CoA => choloyl/chenodeoxycholoyl-CoA (M00862)
  Pyrimidine deoxyribonucleotide biosynthesis, UDP => dTTP (M00938)
  Proline degradation, proline => glutamate (M00970)
  Proline metabolism (M00972)
  Guanine ribonucleotide degradation, GMP => Urate (M00959)
  CMP-Neu5Ac/Neu5Gc biosynthesis, animals, UDP-GlcNAc => CMP-Neu5Ac => CMP-Neu5Gc (M00955)
  Betaine metabolism, animals, betaine => glycine (M00974)
  Adenine ribonucleotide degradation, AMP => Urate (M00958)
  NAD biosynthesis, tryptophan => quinolinate => NAD (M00912)
  GDP-L-Fuc biosynthesis, GDP-Man => GDP-L-Fuc (M01016)
  C19-Steroid hormone biosynthesis (androgen backdoor pathway), pregnenolone => androsterone => dihydrotestosterone (M00977)
  GPI-anchor remodeling (M00983)
  UDP-GlcNAc biosynthesis, GlcNAc => UDP-GlcNAc (M01003)
  GDP-Man biosynthesis, Man => GDP-Man (M01015)
  GDP-L-Fuc biosynthesis, L-Fuc => GDP-L-Fuc (M01001)
  GDP-Man biosynthesis, Fru-6P => GDP-Man (M01000)
  C19-Steroid hormone biosynthesis, pregnenolone => testosterone => dihydrotestosterone (M00976)
